# Degradation of aromatic compounds - Tolypothrix sp. PCC 7601
KEGG pathway toi01220
Organism: Tolypothrix sp. PCC 7601 (Prokaryotes > Bacteria > Cyanobacteriota > Tolypothrix)
The steps and any description are KEGG's general ones. This genome's genes are matched to them by orthology.
Only part of this genome's gene assignments is listed here.
Class: Pathway map

Reactions
* 2-Hydroxymuconate <=> gamma-Oxalocrotonate (R03966, EC 5.3.2.6). Catalysed by 4-oxalocrotonate tautomerase: HG267_00805.
* 2-Hydroxy-5-methyl-cis,cis-muconate <=> 2-Oxo-5-methyl-cis-muconate (R05389, EC 5.3.2.6). Catalysed by 4-oxalocrotonate tautomerase: HG267_00805.
* Phenol => 4-Hydroxybenzoate. 4-Hydroxybenzoate <=> Phenol + CO2 (R01238, EC 4.1.1.61). Catalysed by flavin prenyltransferase: HG267_09990.
* 3-Hydroxy-5,9,17-trioxo-4,5:9,10-disecoandrosta-1(10),2-dien-4-oate => 3-[(3aS,4S,7aS)-7a-Methyl-1,5-dioxo-octahydro-1H-inden-4-yl]propanoate. 3-Hydroxy-5,9,17-trioxo-4,5:9,10-disecoandrosta-1(10),2-dien-4-oate + H2O <=> 3-[(3aS,4S,7aS)-7a-Methyl-1,5-dioxo-octahydro-1H-inden-4-yl]propanoate + (2Z,4Z)-2-Hydroxyhexa-2,4-dienoate (R09883, EC 3.7.1.17). Catalysed by 4,5:9,10-diseco-3-hydroxy-5,9,17-trioxoandrosta-1(10),2-diene-4-oate hydrolase: HG267_41160.
* 1-Hydroxymethylnaphthalene => 1-Naphthaldehyde. 1-Hydroxymethylnaphthalene + NAD+ <=> 1-Naphthaldehyde + NADH + H+ (R06917, EC 1.1.1.1). Catalysed by S-(hydroxymethyl)glutathione dehydrogenase / alcohol dehydrogenase: HG267_19430; alcohol dehydrogenase, propanol-preferring: HG267_35155.
* (2-Naphthyl)methanol => 2-Naphthaldehyde. (2-Naphthyl)methanol + NAD+ <=> 2-Naphthaldehyde + NADH + H+ (R06927, EC 1.1.1.1). Catalysed by S-(hydroxymethyl)glutathione dehydrogenase / alcohol dehydrogenase: HG267_19430; alcohol dehydrogenase, propanol-preferring: HG267_35155.
